matlab (SysBioChalmers/nomenclature-toolbox): Phenylalanine metabolism
Organism: an organism or community that the file does not name
3 reactions and 6 genes.
The model file names no subsystems; reactions are grouped by the subsystem or pathway that their identifiers have in BiGG, VMH, KEGG or MetaCyc, so a group may be only a fragment of its pathway.

1. acetaldehyde:NAD+ oxidoreductase (CoA-acetylating), EC 1.2.1.10
   CoA + NAD + Acetaldehyde <=> H+ + Acetyl-CoA + NADH  (cytosol)
   Genes: kb|g.23407.CDS.1595 or kb|g.23407.CDS.1819 or kb|g.23407.CDS.1220 or kb|g.23407.CDS.1147

2. 2-phenylacetamide amidohydrolase, EC 3.5.1.4
   H+ + H2O + 2-Phenylacetamide <=> NH3 + PACT  (cytosol)
   Genes: kb|g.23407.CDS.1313

3. L-Phenylalanine:2-oxoglutarate aminotransferase, EC 2.6.1.1, 2.6.1.5, 2.6.1.57
   2-Oxoglutarate + L-Phenylalanine <=> L-Glutamate + Phenylpyruvate  (cytosol)
   Genes: kb|g.23407.CDS.348